One subsystem of Pseudomonas_aeruginosa_T6313_SEED_model (liaochen1988/Source_code_for_Pseudomonas_Metabolomics_Paper), a genome-scale metabolic model of Pseudomonas aeruginosa: 15 reactions and 20 genes.
The model file names no subsystems; reactions are grouped by the subsystem or pathway that their identifiers have in BiGG, VMH, KEGG or MetaCyc, so a group may be only a fragment of its pathway.

1. (S)-lactaldehyde:NAD+ oxidoreductase, EC 1.2.1.-, 1.2.1.21, 1.2.1.22
   H2O + NAD + L-Lactaldehyde <=> NADH + 2 H+ + L-Lactate  (cytosol_0)
   Genes: fig|287.6629.peg.4704

2. (S)-Lactate:ferricytochrome-c 2-oxidoreductase, EC 1.1.2.3
   2 Cytochrome c3+ + L-Lactate <=> Pyruvate + 2 H+ + 2 Cytochrome c2+  (cytosol_0)
   Genes: fig|287.6629.peg.3058 or fig|287.6629.peg.5723

3. Lactate ferricytochrome c 2 oxidoreductase, EC 1.1.2.4
   2 Cytochrome c3+ + D-Lactate <=> Pyruvate + 2 H+ + 2 Cytochrome c2+  (cytosol_0)
   Genes: fig|287.6629.peg.2391 or fig|287.6629.peg.4800

4. Pyruvaldehyde:NAD+ oxidoreductase, EC 1.2.1.22, 1.2.1.23, 1.2.1.3
   H2O + NAD + 2-Oxopropanal <=> NADH + Pyruvate + 2 H+  (cytosol_0)
   Genes: fig|287.6629.peg.3355 or fig|287.6629.peg.4457

5. ATP:pyruvate,water phosphotransferase, EC 2.7.9.2
   H2O + ATP + Pyruvate => Phosphate + AMP + Phosphoenolpyruvate + 3 H+  (cytosol_0)
   Genes: fig|287.6629.peg.3918

6. phosphate oxaloacetate carboxy lyase adding phosphatephosphoenolpyruvate forming, EC 4.1.1.31
   Phosphate + Oxaloacetate + H+ <=> H2O + CO2 + Phosphoenolpyruvate  (cytosol_0)
   Genes: fig|287.6629.peg.1428

7. Lactate NAD oxidoreductase, EC 1.1.1.28
   NAD + D-Lactate <=> NADH + Pyruvate + H+  (cytosol_0)
   Genes: (fig|287.6629.peg.4800 or fig|287.6629.peg.2391) or (fig|287.6629.peg.2391 or fig|287.6629.peg.4800)

8. Lactaldehyde NAD 2 oxidoreductase, EC 1.2.1.23
   H2O + NAD + D-Lactaldehyde <=> NADH + 2 H+ + D-Lactate  (cytosol_0)
   Genes: fig|287.6629.peg.3355 or fig|287.6629.peg.4457

9. diphosphate acetate phosphotransferase, EC 2.7.2.12
   PPi + Acetate <=> Phosphate + Acetylphosphate  (cytosol_0)
   Genes: fig|287.6629.peg.6150

10. S Lactoylglutathione hydrolase, EC 3.1.2.6
   H2O + (R)-S-Lactoylglutathione => GSH + H+ + D-Lactate  (cytosol_0)
   Genes: fig|287.6629.peg.3778

11. S Lactoylglutathione methylglyoxal lyase isomerizing, EC 4.4.1.5
   (R)-S-Lactoylglutathione <=> GSH + 2-Oxopropanal  (cytosol_0)
   Genes: fig|287.6629.peg.1599 or fig|287.6629.peg.5037 or fig|287.6629.peg.6077 or fig|287.6629.peg.627

12. acetyl CoA glyoxylate C acetyltransferase thioester hydrolysing carboxymethyl forming, EC 2.3.3.9, 4.1.3.2
   H2O + Acetyl-CoA + Glyoxalate => CoA + H+ + L-Malate  (cytosol_0)
   Genes: fig|287.6629.peg.569

13. (S)-Malate:(acceptor) oxidoreductase, EC 1.1.5.4
   FAD + H+ + L-Malate <=> Oxaloacetate + FADH2  (cytosol_0)
   Genes: fig|287.6629.peg.1672 or fig|287.6629.peg.5569

14. S malate NAD oxidoreductase decarboxylating, EC 1.1.1.38, 1.1.1.39
   NAD + L-Malate => NADH + CO2 + Pyruvate  (cytosol_0)
   Genes: fig|287.6629.peg.1652

15. (S)-Malate:NADP+ oxidoreductase(oxaloacetate-decarboxylating), EC 1.1.1.40
   NADP + L-Malate => NADPH + CO2 + Pyruvate  (cytosol_0)
   Genes: fig|287.6629.peg.6012

Subsystem: Pyruvate metabolism